ubiquinol-7 biosynthesis (prokaryotic) in an organism or community that the file does not name
Subsystem of Oscillatoria-nigro-viridis (paromita98/RECONSTRUCTION-OF-GENOME-SCALE-METABOLIC-MODEL), a genome-scale metabolic model of an organism or community that the file does not name. It holds 12 reactions.

- S-Adenosyl-L-methionine + 2-Hexaprenyl-6-methoxy-1,4-benzoquinone → H+ + S-Adenosyl-homocysteine + 2-Hexaprenyl-3-methyl-6-methoxy-1,4-benzoquinone in the cytosol. rxn03391 (EC 2.1.1.201), no gene assigned. KEGG R04983; MetaNetX MNXR109269.
- S-Adenosyl-L-methionine + 2-Octaprenyl-6-hydroxyphenol ⇌ H+ + S-Adenosyl-homocysteine + 2-Octaprenyl-6-methoxyphenol in the cytosol. S-adenosyl-L-methionine:3-(all-trans-octaprenyl)benzene-1,2-diol 2-O-methyltransferase (EC 2.1.1.222), no gene assigned. KEGG R04988; MetaNetX MNXR102170.
- S-Adenosyl-L-methionine + 3-Demethylubiquinone-9 ⇌ S-Adenosyl-homocysteine + Ubiquinone-9 in the cytosol. S-adenosyl-L-methionine:2-nonaprenyl-3-methyl-5-hydroxy-6-methoxy-1,4-benzoquinone 3-O-methyltransferase (EC 2.1.1.64), no gene assigned. KEGG R07235; MetaNetX MNXR110921.
- S-Adenosyl-L-methionine + 2-Octaprenyl-3-methyl-5-hydroxy-6-methoxy-1,4-benzoquinol ⇌ H+ + S-Adenosyl-homocysteine + Ubiquinol-8 in the cytosol. 5-demethylubiquinone-8 methyltransferase (EC 2.1.1.64), no gene assigned. MetaNetX MNXR97527.
- S-Adenosyl-L-methionine + 2-Octaprenyl-3-methyl-5-hydroxy-6-methoxy-1,4-benzoquinone ⇌ H+ + S-Adenosyl-homocysteine + Ubiquinone-8 in the cytosol. 3-demethylubiquinone-9 3-o-methyltransferase (EC 2.1.1.64), no gene assigned. KEGG R05614; MetaNetX MNXR109714.
- S-Adenosyl-L-methionine + 3-Polyprenylcatechol ⇌ H+ + S-Adenosyl-homocysteine + 2-Polyprenyl-6-methoxyphenol in the cytosol. S-adenosyl-L-methionine:3-polyprenylcatechol 1-O-methyltransferase (EC 2.1.1.222), no gene assigned.
- S-Adenosyl-L-methionine + 2-Polyprenyl-3-methyl-5-hydroxy-6-methoxy-1,4-benzoquinone ⇌ H+ + S-Adenosyl-homocysteine + Q in the cytosol. R08781 (EC 2.1.1.64), no gene assigned.
- S-Adenosyl-L-methionine + 2-Octaprenyl-6-methoxy-1,4-benzoquinone → H+ + S-Adenosyl-homocysteine + 2-Octaprenyl-3-methyl-6-methoxy-1,4-benzoquinone in the cytosol. rxn03397_c0 (EC 2.1.1.201), no gene assigned. KEGG R04990; MetaNetX MNXR105158.
- 4-Hydroxybenzoate + all-trans-Hexaprenyl diphosphate → PPi + H+ + 3-Hexaprenyl-4-hydroxybenzoate in the cytosol. rxn03894 (EC 2.5.1.39), no gene assigned. KEGG R05616; MetaNetX MNXR100569.
- 4-Hydroxybenzoate + Solanesyl diphosphate → PPi + H+ + Nonaprenyl-4-hydroxybenzoate in the cytosol. solanesyl-diphosphate:4-hydroxybenzoate nonaprenyltransferase (EC 2.5.1.39), no gene assigned. KEGG R07273; MetaNetX MNXR110956.
- S-Adenosyl-L-methionine + 2-Octaprenyl-6-methoxy-1,4-benzoquinol → H+ + S-Adenosyl-homocysteine + 2-Octaprenyl3-methyl-6-methoxy- 1,4-benzoquinol in the cytosol. 2-Octaprenyl-6-methoxy-benzoquinol methylase (EC 2.1.1.201), no gene assigned.
- S-Adenosyl-L-methionine + 2-Polyprenyl-6-methoxy-1,4-benzoquinone → H+ + S-Adenosyl-homocysteine + 2-Polyprenyl-3-methyl-6-methoxy-1,4-benzoquinone in the cytosol. R08774 (EC 2.1.1.201), no gene assigned.